Chloroalkane and chloroalkene degradation in Phaeobacter gallaeciensis (strain 2.10)
Subsystem of Path2Models BMID000000142247, a genome-scale metabolic model of Phaeobacter gallaeciensis (strain 2.10). It holds 3 reactions and 3 genes.
The model assigns no subsystems; reactions are grouped by the KEGG pathway of their KEGG reaction, so a group may be only a fragment of its pathway. Arrows are two-way because the pipeline did not curate directions.

reaction | equation | compartment | EC | gene rule | PMID
trans-3-Chloro-2-propene-1-ol:NAD+ oxidoreductase | H(+) + NADH(2-) + trans-3-Chloroallyl aldehyde ⇌ 3-chloroprop-2-en-1-ol + NAD(+) | intracellular | 1.1.1.1 | PGA2_c02100 | -
cis-3-chloro-2-propene-1-ol:NAD+ oxidoreductase | H(+) + NADH(2-) + cis-3-Chloroallyl aldehyde ⇌ cis-3-chloroprop-2-en-1-ol + NAD(+) | intracellular | 1.1.1.1 | PGA2_c02100 | -
Chloroacetic acid halidohydrolase | H(+) + glycolate + Cl(-) ⇌ chloroacetate + H2O | intracellular | 3.8.1.10, 3.8.1.2, 3.8.1.3, 3.8.1.9 | PGA2_c01050 or PGA2_c04160 | -

Genes: PGA2_c02100, PGA2_c01050, PGA2_c04160